protein (wtscott31/megasphaera-mjr8396c-gem): di-myo-inositol phosphate biosynthesis
Organism: Bifidobacterium adolescentis
4 reactions and 1 gene.

1. 1D-myo-inositol-3-phosphate lyase (isomerizing) (rxn05072_c0), EC 5.5.1.4
   D-glucose-6-phosphate <=> Inositol 3-phosphate  (cytosol)
   Genes: WP_038443926.1
   KEGG R07324; MetaNetX MNXR101575

2. 1D-myo-inositol-3-phosphate lyase (isomerizing) (rxn15668_c0), EC 5.5.1.4
   6-O-phosphonato-alpha-D-glucopyranose <=> Inositol 3-phosphate  (cytosol)
   Genes: WP_038443926.1

3. 1D-myo-inositol-3-phosphate lyase (isomerizing) (rxn15669_c0), EC 5.5.1.4
   beta-D-Glucose 6-phosphate <=> Inositol 3-phosphate  (cytosol)
   Genes: WP_038443926.1

4. myo-Inositol Synthesis (rxn33927_c0), EC 5.5.1.4
   H2O + D-glucose-6-phosphate => Phosphate + L-Inositol  (cytosol)
   Genes: WP_038443926.1